One subsystem of Path2Models BMID000000141324, a genome-scale metabolic model of Salmonella paratyphi A (strain AKU_12601): 15 reactions and 35 genes.
The model assigns no subsystems; reactions are grouped by the KEGG pathway of their KEGG reaction, so a group may be only a fragment of its pathway. Arrows are two-way because the pipeline did not curate directions.

- D-xylulose 5-phosphate(2-) <=> L-ribulose 5-phosphate(2-) in the intracellular. L-ribulose-5-phosphate 4-epimerase (EC 5.1.3.4), encoded by SSPA0099 or SSPA3294 or SSPA3905 or MetaCyc_GH9O_127_MONOMER or MetaCyc_GH9O_4557_MONOMER or MetaCyc_GH9O_5511_MONOMER.
- L-xylulose 5-phosphate(2-) <=> L-ribulose 5-phosphate(2-) in the intracellular. L-ribulose-5-phosphate 3-epimerase (EC 5.-.-.-, 5.1.3.1, 5.1.3.22), encoded by SSPA3293 or SSPA3904 or MetaCyc_GH9O_4556_MONOMER or MetaCyc_GH9O_5510_MONOMER.
- H(+) + NADPH + 2,3-diketogulonate <=> NADP(+) + 3-dehydro-L-gulonate in the intracellular. 3-Dehydro-L-gulonate:NADP+ 2-oxidoreductase (EC 1.1.1.130), encoded by SSPA3286.
- H(+) + 3-dehydro-L-gulonate 6-phosphate + ADP <=> ATP + 3-dehydro-L-gulonate in the intracellular. ATP:3-dehydro-L-gulonate 6-phosphotransferase (EC 2.7.1.53), encoded by SSPA3291 or MetaCyc_GH9O_4554_MONOMER.
- H(+) + NADH(2-) + 2,3-diketogulonate <=> 3-dehydro-L-gulonate + NAD(+) in the intracellular. 3-Dehydro-L-gulonate:NAD+ 2-oxidoreductase (EC 1.1.1.130), encoded by SSPA3286 or MetaCyc_GH9O_4548_MONOMER.
- H2O + UDP-D-glucose(2-) + 2 NAD(+) <=> 3 H(+) + 2 NADH(2-) + UDP-alpha-D-glucuronate(3-) in the intracellular. UDP-glucose:NAD+ 6-oxidoreductase (EC 1.1.1.22), encoded by SSPA0741.
- ascorbate + Protein N(pi)-phospho-L-histidine <=> Protein histidine + L-ascorbate-6-phosphate in the intracellular. R07671 (EC 2.7.1.69), encoded by SSPA0173 or SSPA0484 or SSPA0485 or SSPA0486 or SSPA1747 or SSPA1748 or SSPA3900 or SSPA3901 or SSPA3902.
- H2O + L-ascorbate-6-phosphate <=> H(+) + 3-dehydro-L-gulonate 6-phosphate in the intracellular. R07677 (EC 3.1.1.-), encoded by SSPA3899 or MetaCyc_GH9O_5505_MONOMER.
- H(+) + 3-dehydro-L-gulonate 6-phosphate <=> L-xylulose 5-phosphate(2-) + CO(2) in the intracellular. 3-dehydro-L-gulonate-6-phosphate carboxy-lyase (EC 4.1.1.85), encoded by SSPA3292 or SSPA3903 or MetaCyc_GH9O_4555_MONOMER or MetaCyc_GH9O_5509_MONOMER.
- pyruvate + 2-hydroxy-3-oxopropanoate <=> 2-dehydro-3-deoxy-D-glucarate(2-) in the intracellular. R03277 (EC 4.1.2.20), encoded by SSPA2911.
- H2O + 2-dehydro-3-deoxy-D-glucarate(2-) <=> D-glucarate in the intracellular. D-glucarate hydro-lyase (EC 4.2.1.40), encoded by SSPA2632.
- H2O + 5-dehydro-4-deoxy-D-glucarate(2-) <=> D-glucarate in the intracellular. D-Glucarate hydro-lyase (EC 4.2.1.40), encoded by SSPA2632 or MetaCyc_GH9O_3672_MONOMER.
- pyruvate + 2-hydroxy-3-oxopropanoate <=> 5-dehydro-4-deoxy-D-glucarate(2-) in the intracellular. 5-Dehydro-4-deoxy-D-glucarate tartronate-semialdehyde-lyase (EC 4.1.2.20), encoded by SSPA2911 or MetaCyc_GH9O_4045_MONOMER.
- H2O + 5-dehydro-4-deoxy-D-glucarate(2-) <=> D-galactarate in the intracellular. galactarate hydro-lyase (5-dehydro-4-deoxy-D-glucarate-forming) (EC 4.2.1.42), encoded by MetaCyc_GH9O_4049_MONOMER.
- H2O + L-galactose 1-phosphate(2-) <=> L-galactopyranose + phosphate in the intracellular. R07674 (EC 3.1.3.-), no gene assigned.

Subsystem: Ascorbate and aldarate metabolism